One subsystem of Escherichia_45 (cgj-tang/MAMBO_MCMC_run), a genome-scale metabolic model of Escherichia coli O55:H7 str. CB9615: 18 reactions and 18 genes.
The model file names no subsystems; reactions are grouped by the subsystem or pathway that their identifiers have in BiGG, VMH, KEGG or MetaCyc, so a group may be only a fragment of its pathway.

1. 2-phenylacetamide amidohydrolase, EC 3.5.1.4
   H2O + H+ + 2-Phenylacetamide ⇌ NH3 + PACT  (cytosol_0)
   Genes: fig|701177.3.peg.252

2. acetaldehyde:NAD+ oxidoreductase (CoA-acetylating), EC 1.2.1.10
   NAD + CoA + Acetaldehyde ⇌ NADH + Acetyl-CoA + H+  (cytosol_0)
   Genes: (fig|701177.3.peg.1498) or (fig|701177.3.peg.3008)

3. 3 2 hydroxyphenylpropanoate NADH2 oxygen oxidoreductase3 hydroxylating, EC 1.14.13.4
   NADH + O2 + H+ + Melilotate → H2O + NAD + 2,3-Dihydroxyphenylpropanoate  (cytosol_0)
   Genes: fig|701177.3.peg.449

4. 2,3-dihydroxypheylpropionate 1,2-dioxygenase, EC 1.13.11.16
   O2 + 2,3-Dihydroxyphenylpropanoate → H+ + 2-Hydroxy-6-oxonona-2,4-diene-1,9-dioate  (cytosol_0)
   Genes: fig|701177.3.peg.450

5. 2 Hydroxy 6 oxonona 2 4 diene 1 9 dioate succinylhydrolase, EC 3.7.1.-, 3.7.1.14
   H2O + 2-Hydroxy-6-oxonona-2,4-diene-1,9-dioate → Succinate + H+ + Oxopent-4-enoate  (cytosol_0)
   Genes: fig|701177.3.peg.451

6. 2-oxopent-4-enoate hydratase, EC 4.2.1.80
   H2O + Oxopent-4-enoate → 4-Hydroxy-2-oxovalerate  (cytosol_0)
   Genes: fig|701177.3.peg.452

7. 4 hydroxy 2 oxopentanoate pyruvate lyase acetaldehyde forming, EC 4.1.3.39
   Pyruvate + Acetaldehyde ⇌ 4-Hydroxy-2-oxovalerate  (cytosol_0)
   Genes: (fig|701177.3.peg.454) or (fig|701177.3.peg.454)

8. 3 cis 5 6 dihydroxycyclohexa 1 3 dien 1 ylpropanoate NAD oxidoreductase, EC 1.3.1.87
   NAD + cis-3-(3-carboxyethyl)-3,5-cyclohexadiene-1,2-diol ⇌ NADH + H+ + 2,3-Dihydroxyphenylpropanoate  (cytosol_0)
   Genes: fig|701177.3.peg.3104

9. trans-Cinnamate,NADH:oxygen oxidoreductase (2,3-hydroxylating), EC 1.14.12.19
   NADH + O2 + H+ + (E)-Cinnamate → NAD + cis-3-(3-Carboxyethenyl)-3,5-cyclohexadiene-1,2-diol  (cytosol_0)
   Genes: (fig|701177.3.peg.3101) or (fig|701177.3.peg.3102)

10. 2E 3 cis 5 6 dihydroxycyclohexa 1 3 dien 1 ylprop 2 enoate NAD oxidoreductase, EC 1.3.1.87
   NAD + cis-3-(3-Carboxyethenyl)-3,5-cyclohexadiene-1,2-diol ⇌ NADH + H+ + 2,3-dihydroxicinnamic acid  (cytosol_0)
   Genes: fig|701177.3.peg.3104

11. 2,3-dihydroxycinnamate 1,2-dioxygenase, EC 1.13.11.16
   O2 + 2,3-dihydroxicinnamic acid → H+ + 2-Hydroxy-6-ketononatrienedioate  (cytosol_0)
   Genes: fig|701177.3.peg.450

12. 2-hydroxy-6-ketononotrienedioate hydrolase, EC 3.7.1.-, 3.7.1.14
   H2O + 2-Hydroxy-6-ketononatrienedioate → H+ + Fumarate + Oxopent-4-enoate  (cytosol_0)
   Genes: fig|701177.3.peg.451

13. 3-phenylpropanoate,NADH:oxygen oxidoreductase (2,3-hydroxylating), EC 1.14.12.19
   NADH + O2 + H+ + Phenylpropanoate → NAD + cis-3-(3-carboxyethyl)-3,5-cyclohexadiene-1,2-diol  (cytosol_0)
   Genes: (fig|701177.3.peg.3101) or (fig|701177.3.peg.3102) or ((fig|701177.3.peg.3105) and (fig|701177.3.peg.3103))

14. L phenylalanine carboxy lyase phenylethylamine forming, EC 4.1.1.28, 4.1.1.53
   L-Phenylalanine + H+ → CO2 + Phenethylamine  (cytosol_0)
   Genes: fig|701177.3.peg.4777

15. (S)-3-hydroxyacyl-CoA:NAD+ oxidoreductase, EC 1.1.1.157, 1.1.1.35
   NAD + 4 H+ + (3S)-3-Hydroxyadipyl-CoA ⇌ NADH + 3-Oxoadipyl-CoA  (cytosol_0)
   Genes: (unknown gene and ((fig|701177.3.peg.2911) or (fig|701177.3.peg.4652))) or ((fig|701177.3.peg.2911) or (fig|701177.3.peg.4652))

16. 2E 3 3 hydroxyphenylprop 2 enoate NADH oxygen oxidoreductase 2 hydroxylating, EC 1.14.13.127
   NADH + O2 + H+ + 3-Coumaric acid → H2O + NAD + 2,3-dihydroxicinnamic acid  (cytosol_0)
   Genes: fig|701177.3.peg.449

17. 3 3 hydroxyphenylpropanoate NADH oxygen oxidoreductase 2 hydroxylating, EC 1.14.13.127
   NADH + O2 + H+ + Dihydro-3-coumaric acid → H2O + NAD + 2,3-Dihydroxyphenylpropanoate  (cytosol_0)
   Genes: fig|701177.3.peg.449

18. L-Phenylalanine:2-oxoglutarate aminotransferase, EC 2.6.1.1, 2.6.1.5, 2.6.1.57
   2-Oxoglutarate + L-Phenylalanine ⇌ L-Glutamate + Phenylpyruvate  (cytosol_0)
   Genes: (fig|701177.3.peg.4879) or (unknown gene and (fig|701177.3.peg.2561))

Genes: fig|701177.3.peg.3104, fig|701177.3.peg.252, fig|701177.3.peg.1498, fig|701177.3.peg.3008, fig|701177.3.peg.449, fig|701177.3.peg.450, fig|701177.3.peg.3101, fig|701177.3.peg.3102, fig|701177.3.peg.3105, fig|701177.3.peg.3103, fig|701177.3.peg.451, fig|701177.3.peg.4777, fig|701177.3.peg.2911, fig|701177.3.peg.4652, fig|701177.3.peg.454, fig|701177.3.peg.452, fig|701177.3.peg.4879, fig|701177.3.peg.2561

Subsystem: Phenylalanine metabolism